Cardiolipin Biosynthesis CL(i-13:0/14:0/i-15:0/16:0) (SMP0231523, PW233266)

Organism: Homo sapiens
Category: Metabolite Pathway / Metabolic

Summary
Cardiolipin (CL) is an important component of the inner mitochondrial membrane where it constitutes about 20% of the total lipid composition. It is essential for the optimal function of numerous enzymes that are involved in mitochondrial energy metabolism (Wikipedia). Cardiolipin biosynthesis occurs mainly in the mitochondria, but there also exists an alternative synthesis route for CDP-diacylglycerol that takes place in the endoplasmic reticulum. This second route may supplement this pathway. All membrane-localized enzymes are coloured dark green in the image. First, dihydroxyacetone phosphate (or glycerone phosphate) from glycolysis is used by the cytosolic enzyme glycerol-3-phosphate dehydrogenase [NAD(+)] to synthesize sn-glycerol 3-phosphate. Second, the mitochondrial outer membrane enzyme glycerol-3-phosphate acyltransferase esterifies an acyl-group to the sn-1 position of sn-glycerol 3-phosphate to form 1-acyl-sn-glycerol 3-phosphate (lysophosphatidic acid or LPA). Third, the enzyme 1-acyl-sn-glycerol-3-phosphate acyltransferase converts LPA into phosphatidic acid (PA or 1,2-diacyl-sn-glycerol 3-phosphate) by esterifying an acyl-group to the sn-2 position of the glycerol backbone. PA is then transferred to the inner mitochondrial membrane to continue cardiolipin synthesis. Fourth, magnesium-dependent phosphatidate cytidylyltransferase catalyzes the conversion of PA into CDP-diacylglycerol. Fifth, CDP-diacylglycerol--glycerol-3-phosphate 3-phosphatidyltransferase synthesizes phosphatidylglycerophosphate (PGP). Sixth, phosphatidylglycerophosphatase and protein-tyrosine phosphatase dephosphorylates PGP to form phosphatidylglycerol (PG). Last, cardiolipin synthase catalyzes the synthesis of cardiolipin by transferring a phosphatidyl group from a second CDP-diacylglycerol to PG. It requires a divalent metal cation cofactor.

Reactions among these elements
1. Dihydroxyacetone phosphate + NADH => Glycerol 3-phosphate + NAD; catalysed by Glycerol-3-phosphate dehydrogenase [NAD(+)], cytoplasmic (GPD1)
2. Isotridecanoyl-CoA + Glycerol 3-phosphate => Coenzyme A + LysoPA(i-13:0/0:0); catalysed by Glycerol-3-phosphate acyltransferase (GPAM)

Proteins
Glycerol-3-phosphate dehydrogenase [NAD(+)], cytoplasmic (GPD1, P21695); 1-Acyl-sn-glycerol-3-phosphate acyltransferase epsilon (AGPAT5, Q9NUQ2); Phosphatidate cytidylyltransferase 2 (CDS2, O95674); CDP-diacylglycerol--glycerol-3-phosphate 3-phosphatidyltransferase, mitochondrial (PGS1, Q32NB8); Phosphatidylglycerophosphatase and protein-tyrosine phosphatase 1 (PTPMT1, Q8WUK0); Cardiolipin synthase (CRLS1, Q9UJA2); Glycerol-3-phosphate acyltransferase

Genes in the diagram
GPAM

Metabolites
Coenzyme A; Cytidine monophosphate; Cytidine triphosphate; Dihydroxyacetone phosphate; Glycerol 3-phosphate; Hydrogen Ion; Isotridecanoyl-CoA; LysoPA(i-13:0/0:0); NAD; NADH; PG(16:0/16:0); Phosphate; Pyrophosphate; Tetradecanoyl-CoA ; Water

References
PMID 16678169, PMID 21173190, PMID 22409430, PMID 16460752, PMID 24549054, PMID 7772607, PMID 14702039, PMID 17974005